CoA synthesis in Salmonella enterica subsp enterica serovar Paratyphi A str ZJ98 53
Subsystem of AGORA2 Salmonella enterica subsp enterica serovar Paratyphi A str ZJ98 53, a genome-scale metabolic model of Salmonella enterica subsp enterica serovar Paratyphi A str ZJ98 53, version 2.01. It holds 12 reactions and 11 genes.

reaction | equation | compartment | EC | gene rule | PMID
3-methyl-2-oxobutanoate hydroxymethyltransferase | 3-methyl-2-oxobutanoate + H2O + 5,10-Methylenetetrahydrofolate -> 2-Dehydropantoate + 5,6,7,8-Tetrahydrofolate | cytosol | 2.1.2.11 | 1072572.3.143.peg | -
2-dehydropantoate 2-reductase | 2-Dehydropantoate + H+ + NADPH -> NADP+ + (R)-Pantoate | cytosol | 1.1.1.169 | 1072572.3.2389.peg or 1072572.3.248.peg | -
pantothenate synthase | beta-alanine + ATP + (R)-Pantoate -> AMP + H+ + (R)-Pantothenate + Diphosphate | cytosol | 6.3.2.1 | 1072572.3.142.peg | -
Pantothenate Kinase | ATP + (R)-Pantothenate -> D-4-Phosphopantothenate + ADP + H+ | cytosol | 2.7.1.33 | 1072572.3.4166_7.peg | -
Phosphopantothenate-Cysteine Ligase | D-4-Phosphopantothenate + ATP + L-cysteine -> N-((R)-4-Phosphopantothenoyl)-L-cysteine + AMP + H+ + Diphosphate | cytosol | 6.3.2.-, 6.3.2.5 | ZJSPA_RS22780 | -
Phosphopantothenoylcysteine Decarboxylase | N-((R)-4-Phosphopantothenoyl)-L-cysteine + H+ -> CO2 + Pantetheine 4-phosphate | cytosol | 4.1.1.36 | 1072572.3.3731.peg | -
Phosphopantetheine Adenylyltransferase (Ec 2.7.7.3) | ATP + H+ + Pantetheine 4-phosphate -> Dephospho-CoA + Diphosphate | cytosol | - | 1072572.3.3726_15.peg | -
Dephospho Coenzyme A Kinase | ATP + Dephospho-CoA -> ADP + CoA + H+ | cytosol | 2.7.1.24 | 1072572.3.94_12.peg | -
ATP:Pantothenate 4-Phosphotransferase | ATP + pantetheine <-> ADP + H+ + Pantetheine 4-phosphate | cytosol | 2.7.1.33 | 1072572.3.4166_7.peg | -
(R)-4-Phosphopantothenate:L-Cysteine Ligase Ec:6.3.2.5 | D-4-Phosphopantothenate + CTP + L-cysteine -> N-((R)-4-Phosphopantothenoyl)-L-cysteine + CMP + H+ + Diphosphate | cytosol | 6.3.2.5 | 1072572.3.3731.peg | -
acyl-carrier protein synthase | apoprotein + CoA -> acyl carrier protein + H+ + adenosine 3,5-bismonophosphate(4-) | cytosol | 2.7.8.7 | ZJSPA_RS08130 | -
[acyl-carrier-protein] phosphodiesterase | acyl carrier protein + H2O -> apoprotein + H+ + Pantetheine 4-phosphate | cytosol | 3.1.4.14 | ZJSPA_RS17260 | -

Genes: ZJSPA_RS08130, ZJSPA_RS17260, 1072572.3.94_12.peg, 1072572.3.2389.peg, 1072572.3.248.peg, 1072572.3.143.peg, 1072572.3.142.peg, 1072572.3.4166_7.peg, 1072572.3.3731.peg, ZJSPA_RS22780, 1072572.3.3726_15.peg